AGORA2 Acinetobacter baumannii AB TG2026: Biotin metabolism
Organism: Acinetobacter baumannii AB TG2026
15 reactions and 7 genes.

1. 8-amino-7-oxononanoate synthase, EC 2.3.1.47
   L-alanine + proton + Pimeloyl-CoA ⇌ 8-Amino-7-oxononanoate + Carbon dioxide + Coenzyme A  (cytosol)
   MetaNetX MNXR733

2. adenosylmethionine-8-amino-7-oxononanoate transaminase, EC 2.6.1.62
   8-Amino-7-oxononanoate + S-Adenosyl-L-methionine ⇌ S-Adenosyl-4-methylthio-2-oxobutanoate + 7,8-Diaminononanoate  (cytosol)
   Genes: 1221277.3.1184.peg
   MetaNetX MNXR700

3. dethiobiotin synthase, EC 6.3.3.3
   ATP + Carbon dioxide + 7,8-Diaminononanoate → ADP + Dethiobiotin + 3 proton + hydrogenphosphate  (cytosol)
   Genes: 1221277.3.1187.peg
   MetaNetX MNXR1455

4. Biotin synthase, EC 2.8.1.6
   S-Adenosyl-L-methionine + Dethiobiotin + Sulfur → Biotin + 5-Deoxyadenosine + proton + L-methionine  (cytosol)
   Genes: 1221277.3.1419.peg
   MetaNetX MNXR81823

5. biotin-carboxyl-carrier-protein:carbon-dioxide ligase (ADP-forming)
   Holocarboxylase (biotin covalent bound to Lys residue of apoC) + ATP + Bicarbonate → ADP + Carboxybiotin-carboxyl-carrier protein + proton + hydrogenphosphate  (cytosol)
   Genes: (B774_RS0121035 or B774_RS0118950) and (B774_RS0121030 or B774_RS0118950) and unknown genes

6. Malonyl-CoA methyltransferase BioC, EC 2.1.1.197
   S-Adenosyl-L-methionine + Malonyl-CoA → S-Adenosyl-L-homocysteine + Malonyl-CoA methyl ester  (cytosol)

7. Malonyl-CoA condensation catalyzed by FabH
   proton + Malonyl-[acyl-carrier protein] + Malonyl-CoA methyl ester → 3-ketoglutaryl-ACP methyl ester + Carbon dioxide + Coenzyme A  (cytosol)

8. 3-ketoacyl-ACP-reductase (FabG)
   3-ketoglutaryl-ACP methyl ester + proton + Nicotinamide adenine dinucleotide phosphate - reduced → 3-hydroxyglutaryl-ACP methyl ester + Nicotinamide adenine dinucleotide phosphate  (cytosol)

9. 3-hydroxyacyl-ACP-dehydratase (FabZ)
   3-hydroxyglutaryl-ACP methyl ester → Enoylglutaryl-ACP methyl ester + Water  (cytosol)

10. Enoyl-ACP-reductase (FabI)
   Enoylglutaryl-ACP methyl ester + proton + Nicotinamide adenine dinucleotide phosphate - reduced → Glutaryl-ACP methyl ester + Nicotinamide adenine dinucleotide phosphate  (cytosol)

11. Glutaryl-ACP condensation catalyzed by FabB or FabF
   Glutaryl-ACP methyl ester + proton + Malonyl-[acyl-carrier protein] → 3-ketopimeloyl-ACP methyl ester + acyl carrier protein + Carbon dioxide  (cytosol)

12. 3-ketoacyl-ACP-reductase (FabG)
   3-ketopimeloyl-ACP methyl ester + proton + Nicotinamide adenine dinucleotide phosphate - reduced → 3-hydroxypimeloyl-ACP methyl ester + Nicotinamide adenine dinucleotide phosphate  (cytosol)

13. 3-hydroxyacyl-ACP-dehydratase (FabZ)
   3-hydroxypimeloyl-ACP methyl ester → Enoylpimeloyl-ACP methyl ester + Water  (cytosol)

14. Enoyl-ACP-reductase (FabI)
   Enoylpimeloyl-ACP methyl ester + proton + Nicotinamide adenine dinucleotide phosphate - reduced → Nicotinamide adenine dinucleotide phosphate + Pimeloyl-ACP methyl ester  (cytosol)

15. Cleavage of ester from pimeloyl-ACP methyl ester (BioH), EC 3.1.1.85
   Water + Pimeloyl-ACP methyl ester → proton + methanol + Pimeloyl-ACP  (cytosol)
   Genes: 1221277.3.1183_6.peg

Genes: 1221277.3.1184.peg, B774_RS0121035, B774_RS0118950, B774_RS0121030, 1221277.3.1419.peg, 1221277.3.1187.peg, 1221277.3.1183_6.peg